Pathway: Biosynthesis of nucleotide sugars - Corynebacterium glutamicum B253
KEGG pathway cgx01250
Organism: Corynebacterium glutamicum B253 (Prokaryotes > Bacteria > Actinomycetota > Corynebacterium)
The steps and any description are KEGG's general ones. This genome's genes are matched to them by orthology.
Class: Pathway map

UDP-MurNAc biosynthesis, Fru-6P => UDP-MurNAc (module M00995, complete in this genome):
(1) D-Fructose 6-phosphate => D-Glucosamine 6-phosphate. L-Glutamine + D-Fructose 6-phosphate <=> L-Glutamate + D-Glucosamine 6-phosphate (R00768, EC 2.6.1.16). Catalysed by glutamine---fructose-6-phosphate transaminase (isomerizing): SB89_10510.
(2) D-Glucosamine 6-phosphate => alpha-D-Glucosamine 1-phosphate. alpha-D-Glucosamine 1-phosphate <=> D-Glucosamine 6-phosphate (R02060, EC 5.4.2.10). Catalysed by phosphoglucosamine mutase: SB89_03130.
(3) alpha-D-Glucosamine 1-phosphate => N-Acetyl-alpha-D-glucosamine 1-phosphate. Acetyl-CoA + alpha-D-Glucosamine 1-phosphate <=> CoA + N-Acetyl-alpha-D-glucosamine 1-phosphate (R05332, EC 2.3.1.157). Catalysed by bifunctional UDP-N-acetylglucosamine pyrophosphorylase / glucosamine-1-phosphate N-acetyltransferase: glmU (SB89_04965).
(4) N-Acetyl-alpha-D-glucosamine 1-phosphate => UDP-N-acetyl-alpha-D-glucosamine. UTP + N-Acetyl-alpha-D-glucosamine 1-phosphate <=> Diphosphate + UDP-N-acetyl-alpha-D-glucosamine (R00416, EC 2.7.7.23). Catalysed by bifunctional UDP-N-acetylglucosamine pyrophosphorylase / glucosamine-1-phosphate N-acetyltransferase: glmU.
(5) UDP-N-acetyl-alpha-D-glucosamine => UDP-N-acetyl-3-(1-carboxyvinyl)-D-glucosamine. Phosphoenolpyruvate + UDP-N-acetyl-alpha-D-glucosamine <=> UDP-N-acetyl-3-(1-carboxyvinyl)-D-glucosamine + Orthophosphate (R00660, EC 2.5.1.7). Catalysed by UDP-N-acetylglucosamine 1-carboxyvinyltransferase: SB89_12005.
(6) UDP-N-acetyl-3-(1-carboxyvinyl)-D-glucosamine => UDP-N-acetylmuramate. UDP-N-acetylmuramate + NAD+ <=> UDP-N-acetyl-3-(1-carboxyvinyl)-D-glucosamine + NADH + H+ (R03191, EC 1.3.1.98). Catalysed by UDP-N-acetylmuramate dehydrogenase: murB (SB89_02235). Alternatively: UDP-N-acetylmuramate + NADP+ <=> UDP-N-acetyl-3-(1-carboxyvinyl)-D-glucosamine + NADPH + H+ (R03192, EC 1.3.1.98). Catalysed by UDP-N-acetylmuramate dehydrogenase: murB.

UDP-Glc biosynthesis, Glc => UDP-Glc (module M00549, complete in this genome):
(1) alpha-D-Glucose => alpha-D-Glucose 6-phosphate. ATP + alpha-D-Glucose <=> ADP + alpha-D-Glucose 6-phosphate (R01786, EC 2.7.1.2). Catalysed by glucokinase: SB89_10000, SB89_12475. Alternatively: Polyphosphate + alpha-D-Glucose <=> Polyphosphate + alpha-D-Glucose 6-phosphate (R02189, EC 2.7.1.63). Catalysed by polyphosphate glucokinase: SB89_08680.
(2) alpha-D-Glucose 6-phosphate => D-Glucose 1-phosphate. D-Glucose 1-phosphate <=> alpha-D-Glucose 6-phosphate (R00959, EC 5.4.2.2). Catalysed by phosphoglucomutase: SB89_11920.
(3) D-Glucose 1-phosphate => UDP-glucose. UTP + D-Glucose 1-phosphate <=> Diphosphate + UDP-glucose (R00289, EC 2.7.7.9). Catalysed by UTP--glucose-1-phosphate uridylyltransferase: SB89_02080, SB89_04660.

dTDP-L-Rha biosynthesis, Glc-1P => dTDP-L-Rha (module M00793, complete in this genome):
(1) D-Glucose 1-phosphate => dTDP-glucose. dTTP + D-Glucose 1-phosphate <=> Diphosphate + dTDP-glucose (R02328, EC 2.7.7.24). Catalysed by glucose-1-phosphate thymidylyltransferase: SB89_01855.
(2) dTDP-glucose => dTDP-4-oxo-6-deoxy-D-glucose. dTDP-glucose <=> dTDP-4-oxo-6-deoxy-D-glucose + H2O (R06513, EC 4.2.1.46). Catalysed by dTDP-glucose 4,6-dehydratase: SB89_01865.
(3) dTDP-4-oxo-6-deoxy-D-glucose <=> dTDP-4-dehydro-beta-L-rhamnose (R06514, EC 5.1.3.13). Catalysed by dTDP-4-dehydrorhamnose 3,5-epimerase/reductase: SB89_01860.
(4) dTDP-4-dehydro-beta-L-rhamnose => dTDP-L-rhamnose. dTDP-L-rhamnose + NADP+ <=> dTDP-4-dehydro-beta-L-rhamnose + NADPH + H+ (R02777, EC 1.1.1.133). Catalysed by dTDP-4-dehydrorhamnose 3,5-epimerase/reductase: SB89_01860.

GDP-Man biosynthesis, Fru-6P => GDP-Man (module M01000, complete in this genome):
(1) D-Fructose 6-phosphate <=> D-Mannose 6-phosphate. D-Mannose 6-phosphate <=> D-Fructose 6-phosphate (R00772, EC 5.3.1.8). Catalysed by mannose-6-phosphate isomerase: SB89_03920.
(2) D-Mannose 6-phosphate <=> D-Mannose 1-phosphate (R01818, EC 5.4.2.8). Catalysed by phosphomannomutase: SB89_03625, manB (SB89_03910).
(3) D-Mannose 1-phosphate => GDP-mannose. GTP + D-Mannose 1-phosphate <=> Diphosphate + GDP-mannose (R00885, EC 2.7.7.13). Catalysed by mannose-1-phosphate guanylyltransferase: SB89_03890.

UDP-ManNAcA biosynthesis, UDP-GlcNAc => UDP-ManNAcA (module M01014, complete in this genome):
(1) UDP-N-acetyl-alpha-D-glucosamine <=> UDP-N-acetyl-D-mannosamine (R00420, EC 5.1.3.14). Catalysed by UDP-N-acetylglucosamine 2-epimerase (non-hydrolysing): SB89_01935.
(2) UDP-N-acetyl-D-mannosamine => UDP-N-acetyl-D-mannosaminouronate. UDP-N-acetyl-D-mannosamine + 2 NAD+ + H2O <=> UDP-N-acetyl-D-mannosaminouronate + 2 NADH + 2 H+ (R03317, EC 1.1.1.336). Catalysed by UDP-N-acetyl-D-mannosaminuronic acid dehydrogenase: SB89_02070.

UDP-Galf biosynthesis, UDP-Glc => UDP-Galf (module M01004, complete in this genome):
(1) UDP-glucose <=> UDP-alpha-D-galactose (R00291, EC 5.1.3.2). Catalysed by UDP-glucose 4-epimerase: SB89_01750, SB89_08735.
(2) UDP-alpha-D-galactose <=> UDP-alpha-D-galactofuranose (R00505, EC 5.4.99.9). Catalysed by UDP-galactopyranose mutase: SB89_13610.

Further reactions:
UDP-N-acetyl-2-amino-2-deoxy-D-glucuronate => UDP-2-acetamido-2-deoxy-alpha-D-ribo-hex-3-uluronate. UDP-N-acetyl-2-amino-2-deoxy-D-glucuronate + NAD+ <=> UDP-2-acetamido-2-deoxy-alpha-D-ribo-hex-3-uluronate + NADH + H+ (R10140, EC 1.1.1.335). Catalysed by UDP-N-acetyl-2-amino-2-deoxyglucuronate dehydrogenase: SB89_12425.
N-Acetylmuramic acid 6-phosphate => N-Acetylmuramate. N-Acetylmuramic acid 6-phosphate + H2O <=> N-Acetylmuramate + Orthophosphate (R11785, EC 3.1.3.105). Catalysed by N-acetyl-D-muramate 6-phosphate phosphatase: SB89_00920.
UDP-glucose => UDP-glucuronate. UDP-glucose + H2O + 2 NAD+ <=> UDP-glucuronate + 2 NADH + 2 H+ (R00286, EC 1.1.1.22). Catalysed by UDPglucose 6-dehydrogenase: SB89_13410.
alpha-D-Galactose => alpha-D-Galactose 1-phosphate. ATP + alpha-D-Galactose <=> ADP + alpha-D-Galactose 1-phosphate (R01092, EC 2.7.1.6). Catalysed by galactokinase: SB89_10220.
D-Glucose 1-phosphate => ADP-glucose. ATP + D-Glucose 1-phosphate <=> Diphosphate + ADP-glucose (R00948, EC 2.7.7.27). Catalysed by glucose-1-phosphate adenylyltransferase: SB89_05820.
alpha-D-Glucose 6-phosphate <=> D-Fructose 6-phosphate (R13199, EC 5.3.1.9). Catalysed by glucose-6-phosphate isomerase: SB89_04510.
UDP-L-arabinose <=> UDP-L-arabinofuranose (R09009, EC 5.4.99.9). Catalysed by UDP-galactopyranose mutase: SB89_13610.

Modules complete in this genome:
UDP-Glc biosynthesis, Glc => UDP-Glc (M00549)
dTDP-L-Rha biosynthesis, Glc-1P => dTDP-L-Rha (M00793)
UDP-GlcNAc biosynthesis, prokaryotes, Fru-6P => UDP-GlcNAc (M00909)
UDP-MurNAc biosynthesis, Fru-6P => UDP-MurNAc (M00995)
UDP-ManNAcA biosynthesis, UDP-GlcNAc => UDP-ManNAcA (M01014)
UDP-Galf biosynthesis, UDP-Glc => UDP-Galf (M01004)
GDP-Man biosynthesis, Fru-6P => GDP-Man (M01000)
